One subsystem of KBase model GCF_001051995.2, a genome-scale metabolic model of Thauera humireducens: 7 reactions and 4 genes.
The model file names no subsystems; reactions are grouped by the subsystem or pathway that their identifiers have in BiGG, VMH, KEGG or MetaCyc, so a group may be only a fragment of its pathway.

- H2O + Bactoprenyl diphosphate → Phosphate + 2 H+ + Undecaprenylphosphate in the cytosol. Undecaprenyl-diphosphate phosphohydrolase (EC 3.6.1.27), encoded by AC731_RS12640.
- Undecaprenylphosphate + UDPMurAc(oyl-L-Ala-D-gamma-Glu-L-Lys-D-Ala-D-Ala) ⇌ UMP + MurAc(oyl-L-Ala-D-gamma-Glu-L-Lys-D-Ala-D-Ala)-diphospho- undecaprenol in the cytosol. UDPMurAc(oyl-L-Ala-D-gamma-Glu-L-Lys-D-Ala-D-Ala):undecaprenyl-phosphate phospho-N-acetylmuramoyl-pentapeptide-transferase (EC 2.7.8.13), encoded by AC731_RS18520.
- Undecaprenylphosphate + UDP-N-acetylmuramoyl-L-alanyl-D-glutamyl-6-carboxy-L-lysyl-D-alanyl- D-alanine ⇌ UMP + Undecaprenyl-diphospho-N-acetylmuramoyl-L-alanyl-D-glutamyl-meso-2-6-diaminopimeloyl-D-alanyl-D-alanine in the cytosol. UDP-N-acetylmuramoyl-L-alanyl-gamma-D-glutamyl-meso-2,6-diaminopimeloyl-D-alanyl-D-alanine:undecaprenyl-phosphate phospho-N-acetylmuramoyl-pentapeptide-transferase (EC 2.7.8.13), encoded by AC731_RS18520.
- UDP-N-acetylglucosamine + Undecaprenyl-diphospho-N-acetylmuramoyl-L-alanyl-D-glutamyl-meso-2-6-diaminopimeloyl-D-alanyl-D-alanine ⇌ UDP + Undecaprenyl-diphospho-N-acetylmuramoyl--N-acetylglucosamine-L-ala-D-glu-meso-2-6-diaminopimeloyl-D-ala-D-ala in the cytosol. UDP-N-acetyl-D-glucosamine:undecaprenyl-diphospho-N-acetylmuramoyl-L-alanyl-gamma-D-glutamyl-meso-2,6-diaminopimeloyl-D-alanyl-D-alanine 4-beta-N-acetylglucosaminlytransferase (EC 2.4.1.227), encoded by AC731_RS18535.
- ATP + NH3 + Undecaprenyl-diphospho-N-acetylmuramoyl--N-acetylglucosamine-L-ala-D-glu-meso-2-6-diaminopimeloyl-D-ala-D-ala → ADP + Phosphate + H+ + Undecaprenyl-diphospho-N-acetylmuramoyl-(N-acetylglucosamine)-L-alanyl-D-glutaminyl-meso-2,6-diaminopimeloyl-D-alanyl-D-alanine in the cytosol. Undecaprenyl-diphospho-N-acetylmuramoyl-(N-acetylglucosamine)- (EC 6.3.1.2), encoded by AC731_RS12485.
- UDP-N-acetylglucosamine + MurAc(oyl-L-Ala-D-gamma-Glu-L-Lys-D-Ala-D-Ala)-diphospho- undecaprenol ⇌ UDP + Undecaprenyl-diphospho-N-acetylmuramoyl-(N-acetylglucosamine)-L-alanyl-gamma-D-glutamyl-L-lysyl-D-alanyl-D-alanine in the cytosol. UDP-N-acetyl-D-glucosamine:N-acetyl-alpha-D-muramyl(oyl-L-Ala-gamma-D-Glu-L-Lys-D-Ala-D-Ala)-diphosphoundecaprenol 4-beta-N-acetylglucosaminlytransferase (EC 2.4.1.227), encoded by AC731_RS18535.
- ATP + NH3 + Undecaprenyl-diphospho-N-acetylmuramoyl-(N-acetylglucosamine)-L-alanyl-gamma-D-glutamyl-L-lysyl-D-alanyl-D-alanine → ADP + Phosphate + H+ + Undecaprenyl-diphospho-N-acetylmuramoyl-(N-acetylglucosamine)-L-alanyl-D-isoglutaminyl-L-lysyl-D-alanyl-D-alanine in the cytosol. Undecaprenyl-diphospho-N-acetylmuramoyl-(N-acetylglucosamine)-L-alanyl-gamma-D-glutamyl-L-lysyl-D-alanyl-D-alanine:ammonia ligase (ADP-forming) (EC 6.3.5.-), encoded by AC731_RS12485.

Subsystem: Peptidoglycan biosynthesis